L_lactis_310 (DriesClose/Validation-PaRMMoSaHN): capsaicin biosynthesis
Organism: an organism or community that the file does not name
35 reactions and 2 genes.

- ATP + CoA + Butyrate → PPi + H+ + AMP + Butyryl-CoA in the cytosol. Butanoate:CoA ligase (AMP-forming) (EC 6.2.1.2, 6.2.1.3), encoded by MAHDIM_04390. KEGG R01176; MetaNetX MNXR106852.
- ATP + CoA + Palmitate → PPi + H+ + AMP + Palmitoyl-CoA in the cytosol. Palmitate:CoA ligase (AMP-forming) (EC 6.2.1.2, 6.2.1.3), encoded by MAHDIM_04390. KEGG R01280; MetaNetX MNXR99153.
- S-Adenosyl-L-methionine + Caffeoyl-CoA ⇌ H+ + S-Adenosyl-homocysteine + Feruloyl-CoA in the cytosol. S-Adenosyl-L-methionine:caffeoyl-CoA 3-O-methyltransferase (EC 2.1.1.104), encoded by MAHDIM_09730. KEGG R01942; MetaNetX MNXR107243.
- S-Adenosyl-L-methionine + 5-Hydroxyferuloyl-CoA ⇌ 2 H+ + S-Adenosyl-homocysteine + Sinapoyl-CoA in the cytosol. S-adenosyl-L-methionine:caffeoyl-CoA 3-O-methyltransferase (EC 2.1.1.104), encoded by MAHDIM_09730. KEGG R06578; MetaNetX MNXR110365.
- ATP + CoA + fa1 → PPi + AMP + fa1coa in the cytosol. FACOAL140(ISO) (EC 6.2.1.2, 6.2.1.3), encoded by MAHDIM_04390.
- ATP + CoA + fa4 → PPi + AMP + fa4coa in the cytosol. FACOAL150(anteiso) (EC 6.2.1.2, 6.2.1.3), encoded by MAHDIM_04390.
- ATP + CoA + fa3 → PPi + AMP + fa3coa in the cytosol. FACOAL150(ISO) (EC 6.2.1.2, 6.2.1.3), encoded by MAHDIM_04390.
- ATP + CoA + fa6 → PPi + AMP + fa6coa in the cytosol. FACOAL160(ISO) (EC 6.2.1.2, 6.2.1.3), encoded by MAHDIM_04390.
- ATP + CoA + fa12 → PPi + AMP + fa12coa in the cytosol. FACOAL170(anteiso) (EC 6.2.1.2, 6.2.1.3), encoded by MAHDIM_04390.
- ATP + CoA + fa11 → PPi + AMP + fa11coa in the cytosol. FACOAL170(ISO) (EC 6.2.1.2, 6.2.1.3), encoded by MAHDIM_04390.
- ATP + CoA + Myristic acid → PPi + H+ + AMP + Myristoyl-CoA in the cytosol. acyl-coenzyme A ligase (EC 6.2.1.2, 6.2.1.3), encoded by MAHDIM_04390.
- ATP [cytosol] + CoA [cytosol] + H+ [extracellular space] + Decanoate [extracellular space] → PPi [cytosol] + 2 H+ [cytosol] + AMP [cytosol] + Decanoyl-CoA [cytosol]. fatty-acid-CoA ligase (decanoate transport via vectoral Co-A coupling) (EC 6.2.1.2, 6.2.1.3), encoded by MAHDIM_04390.
- ATP [cytosol] + CoA [cytosol] + H+ [extracellular space] + ddca [extracellular space] → PPi [cytosol] + 2 H+ [cytosol] + AMP [cytosol] + Lauroyl-CoA [cytosol]. fatty-acid-CoA ligase (dodecanoate transport via vectoral Co-A coupling) (EC 6.2.1.2, 6.2.1.3), encoded by MAHDIM_04390.
- ATP [cytosol] + CoA [cytosol] + H+ [extracellular space] + Myristic acid [extracellular space] → PPi [cytosol] + 2 H+ [cytosol] + AMP [cytosol] + Myristoyl-CoA [cytosol]. fatty-acid-CoA ligase (tetradecanoate transport via vectoral Co-A coupling) (EC 6.2.1.2, 6.2.1.3), encoded by MAHDIM_04390.
- ATP [cytosol] + CoA [cytosol] + H+ [extracellular space] + tetradecenoate [extracellular space] → PPi [cytosol] + H+ [cytosol] + AMP [cytosol] + Tetradecenoyl-CoA [cytosol]. fatty-acid-CoA ligase (tetradecenoate transport via vectoral Co-A coupling) (EC 6.2.1.2, 6.2.1.3), encoded by MAHDIM_04390.
- ATP [cytosol] + CoA [cytosol] + H+ [extracellular space] + Palmitate [extracellular space] → PPi [cytosol] + 2 H+ [cytosol] + AMP [cytosol] + Palmitoyl-CoA [cytosol]. fatty-acid-CoA ligase (hexadecanoate transport via vectoral Co-A coupling) (EC 6.2.1.2, 6.2.1.3), encoded by MAHDIM_04390.
- ATP [cytosol] + CoA [cytosol] + H+ [extracellular space] + hexadecenoate [extracellular space] → PPi [cytosol] + H+ [cytosol] + AMP [cytosol] + Hexadecenoyl-CoA [cytosol]. fatty-acid-CoA ligase (hexadecenoate transport via vectoral Co-A coupling) (EC 6.2.1.2, 6.2.1.3), encoded by MAHDIM_04390.
- ATP [cytosol] + CoA [cytosol] + H+ [extracellular space] + ocdca [extracellular space] → PPi [cytosol] + 2 H+ [cytosol] + AMP [cytosol] + strcoa [cytosol]. fatty-acid-CoA ligase (octadecanoate transport via vectoral Co-A coupling) (EC 6.2.1.2, 6.2.1.3), encoded by MAHDIM_04390.
- ATP [cytosol] + CoA [cytosol] + H+ [extracellular space] + octadecenoate [extracellular space] → PPi [cytosol] + H+ [cytosol] + AMP [cytosol] + Octadecenoyl-CoA [cytosol]. fatty-acid-CoA ligase (octadecenoate transport via vectoral Co-A coupling) (EC 6.2.1.2, 6.2.1.3), encoded by MAHDIM_04390.
- ATP [cytosol] + CoA [cytosol] + H+ [extracellular space] + Hexanoate [extracellular space] → PPi [cytosol] + 2 H+ [cytosol] + AMP [cytosol] + Hexanoyl-CoA [cytosol]. fatty-acid-CoA ligase (hexanoate transport via vectoral Co-A coupling) (EC 6.2.1.2, 6.2.1.3), encoded by MAHDIM_04390.
- ATP [cytosol] + CoA [cytosol] + H+ [extracellular space] + octanoate [extracellular space] → PPi [cytosol] + 2 H+ [cytosol] + AMP [cytosol] + Octanoyl-CoA [cytosol]. fatty-acid-CoA ligase (octanoate transport via vectoral Co-A coupling) (EC 6.2.1.2, 6.2.1.3), encoded by MAHDIM_04390.
- ATP + CoA + octanoate → PPi + H+ + AMP + Octanoyl-CoA in the cytosol. octanoyl-CoA ligase (EC 6.2.1.2, 6.2.1.3), encoded by MAHDIM_04390. MetaNetX MNXR99205.
- ATP + CoA + octadecynoate → PPi + AMP + Octadecynoyl-CoA in the cytosol. fatty-acid--CoA ligase (octadecynoate) (EC 6.2.1.2, 6.2.1.3), encoded by MAHDIM_04390.
- ATP + CoA + ocdca → PPi + H+ + AMP + strcoa in the cytosol. acyl-coenzyme A ligase (EC 6.2.1.2, 6.2.1.3), encoded by MAHDIM_04390. MetaNetX MNXR99164.
- ATP + CoA + ddca → PPi + H+ + AMP + Lauroyl-CoA in the cytosol. acyl-coenzyme A ligase (EC 6.2.1.2, 6.2.1.3), encoded by MAHDIM_04390. MetaNetX MNXR120051.
- ATP + CoA + Decanoate → PPi + H+ + AMP + Decanoyl-CoA in the cytosol. fatty-acid--CoA ligase (decanoate), peroxisomal (EC 6.2.1.2, 6.2.1.3), encoded by MAHDIM_04390. MetaNetX MNXR118203.
- ATP + CoA + Fatty acid (Iso-C16:1) ⇌ PPi + H+ + AMP + Iso-C16:1 CoA in the cytosol. fatty-acid--CoA ligase (Iso-C16:1) (EC 6.2.1.2, 6.2.1.3), encoded by MAHDIM_04390.
- ATP + CoA + Fatty acid (Anteiso-C17:1) ⇌ PPi + H+ + AMP + Anteiso-C17:1 CoA in the cytosol. fatty-acid--CoA ligase (anteiso-C17:1) (EC 6.2.1.2, 6.2.1.3), encoded by MAHDIM_04390.
- ATP + CoA + Fatty acid (Iso-C17:1) ⇌ PPi + H+ + AMP + Iso-C17:1 CoA in the cytosol. fatty-acid--CoA ligase (Iso-C17:1) (EC 6.2.1.2, 6.2.1.3), encoded by MAHDIM_04390.
- ATP + CoA + fa1 → PPi + AMP + Iso-C14:0 CoA in the cytosol. fatty-acid--CoA ligase (Iso-C14:0) (EC 6.2.1.2, 6.2.1.3), encoded by MAHDIM_04390.
- ATP + CoA + fa4 → PPi + AMP + Anteiso-C15:0 CoA in the cytosol. fatty-acid--CoA ligase (anteiso-C15:0) (EC 6.2.1.2, 6.2.1.3), encoded by MAHDIM_04390.
- ATP + CoA + fa3 → PPi + AMP + Iso-C15:0 CoA in the cytosol. fatty-acid--CoA ligase (Iso-C15:0) (EC 6.2.1.2, 6.2.1.3), encoded by MAHDIM_04390.
- ATP + CoA + fa6 → PPi + AMP + Iso-C16:0 CoA in the cytosol. fatty-acid--CoA ligase (Iso-C16:0) (EC 6.2.1.2, 6.2.1.3), encoded by MAHDIM_04390.
- ATP + CoA + fa11 → PPi + AMP + Iso-C17:0 CoA in the cytosol. fatty-acid--CoA ligase (Iso-C17:0) (EC 6.2.1.2, 6.2.1.3), encoded by MAHDIM_04390.
- ATP + CoA + Oleate → PPi + H+ + AMP + cis-octadec-9-enoyl-coa in the cytosol. acyl coa transferase (c18:1(c9)) (EC 6.2.1.2, 6.2.1.3), encoded by MAHDIM_04390. MetaNetX MNXR122919.